modelKMX_Inulinase (edkerk/pcSecYeastSpecies): Transport (part 111 of 111)
Organism: an organism or community that the file does not name
21474 reactions and 269 genes.
The model file names no subsystems; reactions are grouped by the subsystem or pathway that their identifiers have in BiGG, VMH, KEGG or MetaCyc, so a group may be only a fragment of its pathway.

21406. r_1653_2_fwd_complex_formation
   KLMA_60040_folding [cell envelope] -> r 1653 2 fwd complex [cytoplasm]

21407. r_1653_2_rvs_complex_formation
   KLMA_60040_folding [cell envelope] -> r 1653 2 rvs complex [cytoplasm]

21408. r_1654_fwd_complex_formation
   KLMA_60040_folding [cell envelope] -> r 1654 fwd complex [cytoplasm]

21409. r_1654_rvs_complex_formation
   KLMA_60040_folding [cell envelope] -> r 1654 rvs complex [cytoplasm]

21410. r_1658_11_fwd_complex_formation
   KLMA_20151_folding [cell envelope] -> r 1658 11 fwd complex [cytoplasm]

21411. r_1658_11_rvs_complex_formation
   KLMA_20151_folding [cell envelope] -> r 1658 11 rvs complex [cytoplasm]

21412. r_1658_12_fwd_complex_formation
   KLMA_40084_folding [cell envelope] -> r 1658 12 fwd complex [cytoplasm]

21413. r_1658_12_rvs_complex_formation
   KLMA_40084_folding [cell envelope] -> r 1658 12 rvs complex [cytoplasm]

21414. r_1658_13_fwd_complex_formation
   KLMA_50139_folding [cell envelope] -> r 1658 13 fwd complex [cytoplasm]

21415. r_1658_13_rvs_complex_formation
   KLMA_50139_folding [cell envelope] -> r 1658 13 rvs complex [cytoplasm]

21416. r_1658_6_fwd_complex_formation
   KLMA_30001_folding [cell envelope] -> r 1658 6 fwd complex [cytoplasm]

21417. r_1658_6_rvs_complex_formation
   KLMA_30001_folding [cell envelope] -> r 1658 6 rvs complex [cytoplasm]

21418. r_1658_7_fwd_complex_formation
   KLMA_50001_folding [cell envelope] -> r 1658 7 fwd complex [cytoplasm]

21419. r_1658_7_rvs_complex_formation
   KLMA_50001_folding [cell envelope] -> r 1658 7 rvs complex [cytoplasm]

21420. r_1658_8_fwd_complex_formation
   KLMA_60558_folding [cell envelope] -> r 1658 8 fwd complex [cytoplasm]

21421. r_1658_8_rvs_complex_formation
   KLMA_60558_folding [cell envelope] -> r 1658 8 rvs complex [cytoplasm]

21422. r_1658_9_fwd_complex_formation
   KLMA_70001_folding [cell envelope] -> r 1658 9 fwd complex [cytoplasm]

21423. r_1658_9_rvs_complex_formation
   KLMA_70001_folding [cell envelope] -> r 1658 9 rvs complex [cytoplasm]

21424. r_1661_11_fwd_complex_formation
   KLMA_20151_folding [cell envelope] -> r 1661 11 fwd complex [cytoplasm]

21425. r_1661_11_rvs_complex_formation
   KLMA_20151_folding [cell envelope] -> r 1661 11 rvs complex [cytoplasm]

21426. r_1661_12_fwd_complex_formation
   KLMA_40084_folding [cell envelope] -> r 1661 12 fwd complex [cytoplasm]

21427. r_1661_12_rvs_complex_formation
   KLMA_40084_folding [cell envelope] -> r 1661 12 rvs complex [cytoplasm]

21428. r_1661_13_fwd_complex_formation
   KLMA_50139_folding [cell envelope] -> r 1661 13 fwd complex [cytoplasm]

21429. r_1661_13_rvs_complex_formation
   KLMA_50139_folding [cell envelope] -> r 1661 13 rvs complex [cytoplasm]

21430. r_1661_6_fwd_complex_formation
   KLMA_30001_folding [cell envelope] -> r 1661 6 fwd complex [cytoplasm]

21431. r_1661_6_rvs_complex_formation
   KLMA_30001_folding [cell envelope] -> r 1661 6 rvs complex [cytoplasm]

21432. r_1661_7_fwd_complex_formation
   KLMA_50001_folding [cell envelope] -> r 1661 7 fwd complex [cytoplasm]

21433. r_1661_7_rvs_complex_formation
   KLMA_50001_folding [cell envelope] -> r 1661 7 rvs complex [cytoplasm]

21434. r_1661_8_fwd_complex_formation
   KLMA_60558_folding [cell envelope] -> r 1661 8 fwd complex [cytoplasm]

21435. r_1661_8_rvs_complex_formation
   KLMA_60558_folding [cell envelope] -> r 1661 8 rvs complex [cytoplasm]

21436. r_1661_9_fwd_complex_formation
   KLMA_70001_folding [cell envelope] -> r 1661 9 fwd complex [cytoplasm]

21437. r_1661_9_rvs_complex_formation
   KLMA_70001_folding [cell envelope] -> r 1661 9 rvs complex [cytoplasm]

21438. r_1666_11_fwd_complex_formation
   KLMA_20151_folding [cell envelope] -> r 1666 11 fwd complex [cytoplasm]

21439. r_1666_11_rvs_complex_formation
   KLMA_20151_folding [cell envelope] -> r 1666 11 rvs complex [cytoplasm]

21440. r_1666_12_fwd_complex_formation
   KLMA_40084_folding [cell envelope] -> r 1666 12 fwd complex [cytoplasm]

21441. r_1666_12_rvs_complex_formation
   KLMA_40084_folding [cell envelope] -> r 1666 12 rvs complex [cytoplasm]

21442. r_1666_13_fwd_complex_formation
   KLMA_50139_folding [cell envelope] -> r 1666 13 fwd complex [cytoplasm]

21443. r_1666_13_rvs_complex_formation
   KLMA_50139_folding [cell envelope] -> r 1666 13 rvs complex [cytoplasm]

21444. r_1666_6_fwd_complex_formation
   KLMA_30001_folding [cell envelope] -> r 1666 6 fwd complex [cytoplasm]

21445. r_1666_6_rvs_complex_formation
   KLMA_30001_folding [cell envelope] -> r 1666 6 rvs complex [cytoplasm]

21446. r_1666_7_fwd_complex_formation
   KLMA_50001_folding [cell envelope] -> r 1666 7 fwd complex [cytoplasm]

21447. r_1666_7_rvs_complex_formation
   KLMA_50001_folding [cell envelope] -> r 1666 7 rvs complex [cytoplasm]

21448. r_1666_8_fwd_complex_formation
   KLMA_60558_folding [cell envelope] -> r 1666 8 fwd complex [cytoplasm]

21449. r_1666_8_rvs_complex_formation
   KLMA_60558_folding [cell envelope] -> r 1666 8 rvs complex [cytoplasm]

21450. r_1666_9_fwd_complex_formation
   KLMA_70001_folding [cell envelope] -> r 1666 9 fwd complex [cytoplasm]

21451. r_1666_9_rvs_complex_formation
   KLMA_70001_folding [cell envelope] -> r 1666 9 rvs complex [cytoplasm]

21452. r_1668_2_fwd_complex_formation
   KLMA_60040_folding [cell envelope] -> r 1668 2 fwd complex [cytoplasm]

21453. r_1668_2_rvs_complex_formation
   KLMA_60040_folding [cell envelope] -> r 1668 2 rvs complex [cytoplasm]

21454. r_1669_fwd_complex_formation
   KLMA_60040_folding [cell envelope] -> r 1669 fwd complex [cytoplasm]

21455. r_1669_rvs_complex_formation
   KLMA_60040_folding [cell envelope] -> r 1669 rvs complex [cytoplasm]

21456. r_1671_1_fwd_complex_formation
   KLMA_20830_folding [cell envelope] -> r 1671 1 fwd complex [cytoplasm]

21457. r_1671_1_rvs_complex_formation
   KLMA_20830_folding [cell envelope] -> r 1671 1 rvs complex [cytoplasm]

21458. r_1671_2_fwd_complex_formation
   KLMA_30010_folding [cell envelope] -> r 1671 2 fwd complex [cytoplasm]

21459. r_1671_2_rvs_complex_formation
   KLMA_30010_folding [cell envelope] -> r 1671 2 rvs complex [cytoplasm]

21460. r_1671_3_fwd_complex_formation
   KLMA_30728_folding [cell envelope] -> r 1671 3 fwd complex [cytoplasm]

21461. r_1671_3_rvs_complex_formation
   KLMA_30728_folding [cell envelope] -> r 1671 3 rvs complex [cytoplasm]

21462. r_1671_4_fwd_complex_formation
   KLMA_80005_folding [cell envelope] -> r 1671 4 fwd complex [cytoplasm]

21463. r_1671_4_rvs_complex_formation
   KLMA_80005_folding [cell envelope] -> r 1671 4 rvs complex [cytoplasm]

21464. r_1687_2_fwd_complex_formation
   KLMA_60040_folding [cell envelope] -> r 1687 2 fwd complex [cytoplasm]

21465. r_1687_2_rvs_complex_formation
   KLMA_60040_folding [cell envelope] -> r 1687 2 rvs complex [cytoplasm]

21466. r_1700_2_fwd_complex_formation
   KLMA_60040_folding [cell envelope] -> r 1700 2 fwd complex [cytoplasm]

21467. r_1700_2_rvs_complex_formation
   KLMA_60040_folding [cell envelope] -> r 1700 2 rvs complex [cytoplasm]

21468. r_1702_2_fwd_complex_formation
   KLMA_60040_folding [cell envelope] -> r 1702 2 fwd complex [cytoplasm]

21469. r_1702_2_rvs_complex_formation
   KLMA_60040_folding [cell envelope] -> r 1702 2 rvs complex [cytoplasm]

21470. r_1719_2_fwd_complex_formation
   KLMA_60040_folding [cell envelope] -> r 1719 2 fwd complex [cytoplasm]

21471. r_1719_2_rvs_complex_formation
   KLMA_60040_folding [cell envelope] -> r 1719 2 rvs complex [cytoplasm]

21472. KLMA_20829_DSB_ERNG_NG_OSTC_complex ER N-glycosylation (KLMA_20829_ERNG_NG_sec_OSTC_complex)
   9 Glucose(3)Mannose(9)GlucoseNAc(2)-PP-dolichol [endoplasmic reticulum] + KLMA_20829_DSB [endoplasmic reticulum] -> 9 dolichyl phosphate[endoplasmic reticulum] + KLMA_20829_DSB_G3M9 [endoplasmic reticulum]

21473. KLMA_10049_DSB_ERNG_NG_OSTC_complex ER N-glycosylation (KLMA_10049_ERNG_NG_sec_OSTC_complex)
   Glucose(3)Mannose(9)GlucoseNAc(2)-PP-dolichol [endoplasmic reticulum] + KLMA_10049_DSB [endoplasmic reticulum] -> dolichyl phosphate[endoplasmic reticulum] + KLMA_10049_DSB_G3M9 [endoplasmic reticulum]

21474. KLMA_20667_DSB_ERNG_NG_OSTC_complex ER N-glycosylation (KLMA_20667_ERNG_NG_sec_OSTC_complex)
   5 Glucose(3)Mannose(9)GlucoseNAc(2)-PP-dolichol [endoplasmic reticulum] + KLMA_20667_DSB [endoplasmic reticulum] -> 5 dolichyl phosphate[endoplasmic reticulum] + KLMA_20667_DSB_G3M9 [endoplasmic reticulum]